Others in Escherichia coli KTE70
Subsystem of AGORA2 Escherichia coli KTE70, a genome-scale metabolic model of Escherichia coli KTE70, version 2.01. It holds 6 reactions and 8 genes.

reaction | equation | compartment | EC | gene rule | PMID
Carnityl-CoA dehydratse | L-Carnitinyl-CoA ⇌ crotonobetainyl-CoA + Water | cytosol | 4.2.1.149 | WP_001295419.1 or A1UC_RS24560 | -
2,3-dihydroxybenzoate adenylate synthase | 2,3-Dihydroxybenzoate + ATP + proton → (2,3-Dihydroxybenzoyl)adenylate + Diphosphate | cytosol | 2.7.7.58 | A1UC_RS21655 | -
Protein arginine iminohydrolase | L-Arginyl-Protein + Water + proton ⇌ Ammonium + Protein L-citrulline | cytosol | - | A1UC_RS22240 | -
NADPH protein-disulfide oxidoreductase | Nicotinamide adenine dinucleotide phosphate + Protein dithiol ⇌ proton + Nicotinamide adenine dinucleotide phosphate - reduced + Protein disulfide | cytosol | - | A1UC_RS05675 | -
triphosphoribosyl-dephospho-CoA synthase | ATP + Dephospho-CoA + proton ⇌ Adenine + 2-(5-triphosphoribosyl)-3-dephospho-CoA | cytosol | - | A1UC_RS14680 or WP_001295473.1 | -
Peptide-methionine thioredoxin-disulfide S-oxidoreductase | Water + Peptide-L-methionine + Oxidized thioredoxin ⇌ Peptide-L-methionine (R)-S-oxide + Reduced thioredoxin | cytosol | - | A1UC_RS02120 | -

Genes: WP_001295419.1, A1UC_RS24560, A1UC_RS21655, A1UC_RS22240, A1UC_RS05675, A1UC_RS14680, WP_001295473.1, A1UC_RS02120